Transport, Outer Membrane in an organism or community that the file does not name
Subsystem of SRR9220006.asm1 (Gibbons-Lab/2021_microbiome_course_data), a genome-scale metabolic model of an organism or community that the file does not name. It holds 24 reactions.
The model file names no subsystems; reactions are grouped by the subsystem or pathway that their identifiers have in BiGG, VMH, KEGG or MetaCyc, so a group may be only a fragment of its pathway.

reaction | equation | compartment | EC | gene rule | PMID
14GLUCANtexi: 1,4-alpha-D-glucan transport via diffusion (extracellular to periplasm) irreversible | 1,4-alpha-D-glucan [extracellular space] -> 1,4-alpha-D-glucan [periplasm] | several | 2.4.1.161 | - | -
25DKGLCNtex: 2 5 diketo D gluconate transport via diffusion  extracellular to periplasm | 2,5-diketo-D-gluconate [extracellular space] <-> 2,5-diketo-D-gluconate [periplasm] | several | - | - | -
2DHGLCNtex: Ketogluconate transport via diffusion  extracellular to periplasm | 2-Dehydro-D-gluconate [extracellular space] <-> 2-Dehydro-D-gluconate [periplasm] | several | - | - | -
3OXOADPt_ex: 3OXOADPt LPAREN ex RPAREN | 3-Oxoadipate [extracellular space] <-> 3-Oxoadipate [periplasm] | several | - | - | -
3_4DHBZt2: Protocatechuate outher membrane transport | 3,4-Dihydroxybenzoate [extracellular space] <-> 3,4-Dihydroxybenzoate [periplasm] | several | - | - | -
4HBZtex: 4-Hydroxybenzoate transport (extracellular) | 4-Hydroxybenzoate [extracellular space] <-> 4-Hydroxybenzoate [periplasm] | several | - | - | -
4OXPTNtex: 4 Oxopentanoate transport via diffusion | 4 Oxopentanoate [extracellular space] <-> 4 Oxopentanoate [periplasm] | several | - | - | -
ADNtex: Adenosine transport via diffusion (extracellular to periplasm) | Adenosine [extracellular space] <-> Adenosine [periplasm] | several | - | - | -
BZALCtex: Benzyl alcohol transport via diffusion (extraorganism to periplasm) | Benzyl alcohol [periplasm] <-> Benzyl alcohol [extracellular space] | several | - | - | -
COt_1: Co transport via diffusion (extracellular to periplasm) | Carbon monoxide [extracellular space] <-> Carbon monoxide [periplasm] | several | - | none (spontaneous) | -
CREATtex: Creatine transport via diffusion  extracellular to periplasm | Creatine cytosol [extracellular space] <-> Creatine cytosol [periplasm] | several | - | - | -
CRTNtex: Creatinine transport via diffusion  extracellular to periplasm | Creatinine [extracellular space] <-> Creatinine [periplasm] | several | - | - | -
FE3DCITtonex: Ferric-dicitrate transport via ton system (extracellular) | Fe(III)dicitrate [extracellular space] + H+ [periplasm] -> Fe(III)dicitrate [periplasm] + H+ [cytosol] | several | - | - | -
FEENTERtonex: Fe-enterobactin transport via ton system (extracellular) | Fe-enterobactin [extracellular space] + H+ [periplasm] -> Fe-enterobactin [periplasm] + H+ [cytosol] | several | - | - | -
GLUTARtex: Glutarate transport via diffusion  extracellular to periplasm | Glutarate [extracellular space] <-> Glutarate [periplasm] | several | - | - | -
HCO3tex: Bicarbonate transport via diffusion (extracellular to periplasm) | Bicarbonate [extracellular space] <-> Bicarbonate [periplasm] | several | - | - | -
MALTtexi: MaltoseMaltotriose transport via diffusion (extracellular to periplasm) irreversible | Maltose [extracellular space] -> Maltose [periplasm] | several | - | - | -
PEALtex: Phenylethanol transport difusion | Phenylethyl alcohol [extracellular space] <-> Phenylethyl alcohol [periplasm] | several | - | - | -
RHA101tex: R 3 Hydroxy acid transport diffusion C101  extracellular to periplasm | 3 Hydroxy 4Z decenic acid [periplasm] <-> 3 Hydroxy 4Z decenic acid [extracellular space] | several | - | - | -
RHA50tex: R 3 Hydroxy acid transport diffusion C50  extracellular to periplasm | 3 Hydroxypentanoic acid [periplasm] <-> 3 Hydroxypentanoic acid [extracellular space] | several | - | - | -
RHA80tex: R 3 Hydroxy acid transport diffusion C80  extracellular to periplasm | 3 hydroxyoctanoic acid [periplasm] <-> 3 hydroxyoctanoic acid [extracellular space] | several | - | - | -
SALCHS4FEtonex: Salmochelin S4 Fe III transport via ton system extracellular | H+ [periplasm] + Salmochelin-S4-Fe-III [extracellular space] -> H+ [cytosol] + Salmochelin-S4-Fe-III [periplasm] | several | - | - | -
TNTtex: Trinitrotoluene transport via diffusion  extracellular to periplasm  irreversible | 2 4 6 Trinitrotoluene [extracellular space] -> 2 4 6 Trinitrotoluene [periplasm] | several | - | - | -
URItex: Uridine transport via diffusion (extracellular to periplasm) | Uridine [extracellular space] <-> Uridine [periplasm] | several | - | - | -